Fatty acid biosynthesis in Nitrososphaera gargensis (strain Ga9.2)
Subsystem of Path2Models BMID000000142424, a genome-scale metabolic model of Nitrososphaera gargensis (strain Ga9.2). It holds 9 reactions and 2 genes.
The model assigns no subsystems; reactions are grouped by the KEGG pathway of their KEGG reaction, so a group may be only a fragment of its pathway. Arrows are two-way because the pipeline did not curate directions.

reaction | equation | compartment | EC | gene rule | PMID
R07763 | H(+) + 3-Oxostearoyl-[acp] + NADPH ⇌ 3-Hydroxyoctadecanoyl-[acp] + NADP(+) | intracellular | 1.1.1.100 | NGAR_RS05210 | -
(3R)-3-Hydroxypalmitoyl-[acyl-carrier-protein]:NADP+ oxidoreductase | H(+) + 3-oxopalmitoyl-[acyl-carrier protein] + NADPH ⇌ (3R)-3-Hydroxypalmitoyl-[acyl-carrier protein] + NADP(+) | intracellular | 1.1.1.100, 2.3.1.85, 2.3.1.86 | NGAR_RS05210 | -
(3R)-3-Hydroxytetradecanoyl-[acyl-carrier-protein]:NADP+ oxidoreductase | H(+) + 3-Oxotetradecanoyl-[acp] + NADPH ⇌ (3R)-3-Hydroxytetradecanoyl-[acyl-carrier protein] + NADP(+) | intracellular | 1.1.1.100, 2.3.1.85, 2.3.1.86 | NGAR_RS05210 | -
(3R)-3-Hydroxydodecanoyl-[acyl-carrier-protein]:NADP+ oxidoreductase | H(+) + 3-Oxododecanoyl-[acp] + NADPH ⇌ (R)-3-Hydroxydodecanoyl-[acp] + NADP(+) | intracellular | 1.1.1.100, 2.3.1.85, 2.3.1.86 | NGAR_RS05210 | -
(3R)-3-Hydroxydecanoyl-[acyl-carrier-protein]:NADP+ oxidoreductase | H(+) + 3-Oxodecanoyl-[acp] + NADPH ⇌ (3R)-3-Hydroxydecanoyl-[acyl-carrier protein] + NADP(+) | intracellular | 1.1.1.100, 2.3.1.85, 2.3.1.86 | NGAR_RS05210 | -
(3R)-3-Hydroxyoctanoyl-[acyl-carrier-protein]:NADP+ oxidoreductase | H(+) + 3-Oxooctanoyl-[acp] + NADPH ⇌ (3R)-3-Hydroxyoctanoyl-[acyl-carrier protein] + NADP(+) | intracellular | 1.1.1.100, 2.3.1.85, 2.3.1.86 | NGAR_RS05210 | -
(3R)-3-Hydroxyhexanoyl-[acyl-carrier-protein]:NADP+ oxidoreductase | H(+) + 3-Oxohexanoyl-[acp] + NADPH ⇌ (R)-3-Hydroxyhexanoyl-[acp] + NADP(+) | intracellular | 1.1.1.100, 2.3.1.85, 2.3.1.86 | NGAR_RS05210 | -
(3R)-3-Hydroxybutanoyl-[acyl-carrier protein]:NADP+ oxidoreductase | H(+) + acetoacetyl-[acyl-carrier protein] + NADPH ⇌ NADP(+) + (3R)-3-Hydroxybutanoyl-[acyl-carrier protein] | intracellular | 1.1.1.100, 2.3.1.85, 2.3.1.86 | NGAR_RS05210 | -
Acetyl-CoA:carbon-dioxide ligase (ADP-forming) | H(+) + malonyl-CoA(5-) + ADP + phosphate ⇌ acetyl-CoA(4-) + ATP + bicarbonate | intracellular | 6.4.1.2 | NGAR_RS00895 | -